SRR9220787.asm1 (Gibbons-Lab/2021_microbiome_course_data): Carbohydrate Metabolism
Organism: an organism or community that the file does not name
10 reactions and 8 genes.
The model file names no subsystems; reactions are grouped by the subsystem or pathway that their identifiers have in BiGG, VMH, KEGG or MetaCyc, so a group may be only a fragment of its pathway.

1. 6-phospho-beta-galactosidase (6PGALSZ_1)
   H2O + Lactose-6-phosphate <=> D-Galactose 6-phosphate + Beta-D-Glucose  (cytosol)
   Genes: k141_43_57

2. ATP D-glucose 6-phosphotransferase (GLCBPP)
   ATP + Beta-D-Glucose => ADP + Beta D glucose 6 phosphate + H+  (cytosol)
   Genes: k141_154_9

3. Arbutin 6-phosphate glucohydrolase (AB6PGH_1)
   Arbutin 6-phosphate + H2O => Beta D glucose 6 phosphate + Hydroquinone  (cytosol)
   Genes: k141_139_65

4. Acetate CoA ligase AMP-forming (ACOAM)
   Acetate + ATP => Acetyl adenylate + Diphosphate  (cytosol)
   Genes: k141_163_96

5. Acetyl adenylate CoA ligase AMP-forming (AACLAM)
   Acetyl adenylate + CoA <=> Acetyl-CoA + AMP  (cytosol)
   Genes: k141_163_96

6. Hexokinase (D-glucose:ATP) (HEX1_1)
   ATP + D-Glucose => ADP + D-Glucose 6-phosphate + H+  (cytosol)
   Genes: k141_154_9

7. Hexokinase (D-fructose:ATP) (HEX7_1)
   ATP + D-Fructose => ADP + D-Fructose 6-phosphate + H+  (cytosol)
   Genes: k141_155_118

8. NAD synthase (nh3) (NADS1_1)
   ATP + Deamino-NAD+ + Ammonium => AMP + NAD+ + Diphosphate + H+  (cytosol)
   Genes: k141_163_159

9. Ribokinase reversible (RBK2)
   ATP + D-Ribose => ADP + Alpha-D-Ribose 5-phosphate + H+  (cytosol)
   Genes: k141_76_91

10. Tagatose-6-phosphate kinase (T6PK)
   ATP + D-Tagatose 6-phosphate => ADP + D-Tagatose 1,6-biphosphate + H+  (cytosol)
   Genes: k141_155_120

Genes: k141_43_57, k141_163_96, k141_139_65, k141_154_9, k141_155_118, k141_163_159, k141_76_91, k141_155_120